Pathway: Fatty acid metabolism - Micromonospora cynarisoli HUAS LYJ1
KEGG pathway mcyn01212
Organism: Micromonospora cynarisoli HUAS LYJ1
Genes are placed on KEGG's reference pathway by orthology. The organism may not use every step.
Only part of this genome's gene assignments is listed here.
Class: Pathway map

## Reactions
Acetyl-[acyl-carrier protein] + Malonyl-[acyl-carrier protein] => Acetoacetyl-[acp]. Acetyl-[acyl-carrier protein] + Malonyl-[acyl-carrier protein] <=> Acetoacetyl-[acp] + CO2 + Acyl-carrier protein (R04355, EC 2.3.1.179). Catalysed by 3-oxoacyl-[acyl-carrier-protein] synthase II: fabF (Q2K16_12300).
Butyryl-[acp] + Malonyl-[acyl-carrier protein] => 3-Oxohexanoyl-[acp]. Butyryl-[acp] + Malonyl-[acyl-carrier protein] <=> 3-Oxohexanoyl-[acp] + CO2 + Acyl-carrier protein (R04952, EC 2.3.1.179). Catalysed by 3-oxoacyl-[acyl-carrier-protein] synthase II: fabF.
Hexanoyl-[acp] + Malonyl-[acyl-carrier protein] => 3-Oxooctanoyl-[acp]. Hexanoyl-[acp] + Malonyl-[acyl-carrier protein] <=> 3-Oxooctanoyl-[acp] + CO2 + Acyl-carrier protein (R04957, EC 2.3.1.179). Catalysed by 3-oxoacyl-[acyl-carrier-protein] synthase II: fabF.
Octanoyl-[acp] + Malonyl-[acyl-carrier protein] => 3-Oxodecanoyl-[acp]. Octanoyl-[acp] + Malonyl-[acyl-carrier protein] <=> 3-Oxodecanoyl-[acp] + CO2 + Acyl-carrier protein (R04960, EC 2.3.1.179). Catalysed by 3-oxoacyl-[acyl-carrier-protein] synthase II: fabF.
Decanoyl-[acp] + Malonyl-[acyl-carrier protein] => 3-Oxododecanoyl-[acp]. Decanoyl-[acp] + Malonyl-[acyl-carrier protein] <=> 3-Oxododecanoyl-[acp] + CO2 + Acyl-carrier protein (R04963, EC 2.3.1.179). Catalysed by 3-oxoacyl-[acyl-carrier-protein] synthase II: fabF.
Dodecanoyl-[acyl-carrier protein] + Malonyl-[acyl-carrier protein] => 3-Oxotetradecanoyl-[acp]. Dodecanoyl-[acyl-carrier protein] + Malonyl-[acyl-carrier protein] <=> 3-Oxotetradecanoyl-[acp] + CO2 + Acyl-carrier protein (R04726, EC 2.3.1.179). Catalysed by 3-oxoacyl-[acyl-carrier-protein] synthase II: fabF.
Tetradecanoyl-[acp] + Malonyl-[acyl-carrier protein] => 3-Oxohexadecanoyl-[acp]. Tetradecanoyl-[acp] + Malonyl-[acyl-carrier protein] <=> 3-Oxohexadecanoyl-[acp] + CO2 + Acyl-carrier protein (R04968, EC 2.3.1.179). Catalysed by 3-oxoacyl-[acyl-carrier-protein] synthase II: fabF.
Hexadecanoyl-[acp] => 3-Oxostearoyl-[acp]. Hexadecanoyl-[acp] + Malonyl-[acyl-carrier protein] <=> 3-Oxostearoyl-[acp] + Acyl-carrier protein + CO2 (R07762, EC 2.3.1.179). Catalysed by 3-oxoacyl-[acyl-carrier-protein] synthase II: fabF.
